CoA synthesis in Pseudomonas putida NBRC 14164
Subsystem of AGORA2 Pseudomonas putida NBRC 14164, a genome-scale metabolic model of Pseudomonas putida NBRC 14164, version 2.01. It holds 11 reactions and 12 genes.
Reactions are grouped by the subsystem they have in other AGORA2 strains.

- 3-methyl-2-oxobutanoate + H2O + 5,10-Methylenetetrahydrofolate → 2-Dehydropantoate + 5,6,7,8-Tetrahydrofolate in the cytoplasm. 3-methyl-2-oxobutanoate hydroxymethyltransferase (EC 2.1.2.11), encoded by panB or panB.
- 2-Dehydropantoate + H+ + NADPH ⇌ NADP+ + (R)-Pantoate in the cytoplasm. 2 dehydropantoate 2 reductase (EC 1.1.1.169), encoded by ilvC or PP4_RS04390 or PP4_RS16490 or PP4_RS17545.
- beta-alanine + ATP + (R)-Pantoate → AMP + H+ + (R)-Pantothenate + Diphosphate in the cytoplasm. pantothenate synthase (EC 6.3.2.1), encoded by panC.
- ATP + (R)-Pantothenate → D-4-Phosphopantothenate + ADP + H+ in the cytoplasm. Pantothenate Kinase (EC 2.7.1.33), encoded by PP4_RS02405.
- D-4-Phosphopantothenate + ATP + L-cysteine → N-((R)-4-Phosphopantothenoyl)-L-cysteine + AMP + H+ + Diphosphate in the cytoplasm. Phosphopantothenate-Cysteine Ligase (EC 6.3.2.-, 6.3.2.5), encoded by coaBC.
- N-((R)-4-Phosphopantothenoyl)-L-cysteine + H+ → CO2 + Pantetheine 4-phosphate in the cytoplasm. Phosphopantothenoylcysteine Decarboxylase (EC 4.1.1.36), encoded by coaBC and coaBC.
- ATP + H+ + Pantetheine 4-phosphate → Dephospho-CoA + Diphosphate in the cytoplasm. Phosphopantetheine Adenylyltransferase (Ec 2.7.7.3), encoded by coaD.
- ATP + Dephospho-CoA → ADP + CoA + H+ in the cytoplasm. Dephospho Coenzyme A Kinase (EC 2.7.1.24), encoded by coaE.
- D-4-Phosphopantothenate + CTP + L-cysteine → N-((R)-4-Phosphopantothenoyl)-L-cysteine + CMP + H+ + Diphosphate in the cytoplasm. (R)-4-Phosphopantothenate:L-Cysteine Ligase Ec:6.3.2.5, encoded by coaBC.
- apoprotein + CoA → acyl carrier protein + H+ + adenosine 3,5-bismonophosphate(4-) in the cytoplasm. acyl-carrier protein synthase (EC 2.7.8.7), encoded by PP4_RS05720.
- acyl carrier protein + H2O → apoprotein + H+ + Pantetheine 4-phosphate in the cytoplasm. [acyl-carrier-protein] phosphodiesterase (EC 3.1.4.14), encoded by PP4_RS04560.